Mada85 (Talon-Jost/SynCom): 4-nitrophenol degradation I
Organism: an organism or community that the file does not name
4 reactions and 6 genes.

reaction | equation | compartment | EC | gene rule | PMID
4-Hydroxymuconic-semialdehyde:NAD+ oxidoreductase | H2O + NAD + 4-Hydroxymuconic semialdehyde → 2 H+ + NADH + Maleylacetate | cytosol | 1.2.1.61 | gnl_DSMZ_unitig_0_quiver_consensus_1029175_1030635 or gnl_DSMZ_unitig_0_quiver_consensus_1041506_1042924 or gnl_DSMZ_unitig_0_quiver_consensus_1611197_1609722 or gnl_DSMZ_unitig_0_quiver_consensus_2522823_2521333 or gnl_DSMZ_unitig_0_quiver_consensus_2972428_2973930 or gnl_DSMZ_unitig_0_quiver_consensus_3159363_3157924 | -
3-oxoadipate:NAD+ oxidoreductase | H+ + NADH + Maleylacetate → NAD + 3-Oxoadipate | cytosol | 1.3.1.32 | gnl_DSMZ_unitig_0_quiver_consensus_1029175_1030635 or gnl_DSMZ_unitig_0_quiver_consensus_1041506_1042924 or gnl_DSMZ_unitig_0_quiver_consensus_1611197_1609722 or gnl_DSMZ_unitig_0_quiver_consensus_2522823_2521333 or gnl_DSMZ_unitig_0_quiver_consensus_2972428_2973930 or gnl_DSMZ_unitig_0_quiver_consensus_3159363_3157924 | -
3-oxoadipate:NADP+ oxidoreductase | H+ + NADPH + Maleylacetate → NADP + 3-Oxoadipate | cytosol | 1.3.1.32 | gnl_DSMZ_unitig_0_quiver_consensus_1029175_1030635 or gnl_DSMZ_unitig_0_quiver_consensus_1041506_1042924 or gnl_DSMZ_unitig_0_quiver_consensus_1611197_1609722 or gnl_DSMZ_unitig_0_quiver_consensus_2522823_2521333 or gnl_DSMZ_unitig_0_quiver_consensus_2972428_2973930 or gnl_DSMZ_unitig_0_quiver_consensus_3159363_3157924 | -
maleylacetate reductase | H+ + NADH + 5-Methylmaleylacetate → NAD + 2-Methyl-3-oxoadipate | cytosol | 1.3.1.32 | gnl_DSMZ_unitig_0_quiver_consensus_1029175_1030635 or gnl_DSMZ_unitig_0_quiver_consensus_1041506_1042924 or gnl_DSMZ_unitig_0_quiver_consensus_1611197_1609722 or gnl_DSMZ_unitig_0_quiver_consensus_2522823_2521333 or gnl_DSMZ_unitig_0_quiver_consensus_2972428_2973930 or gnl_DSMZ_unitig_0_quiver_consensus_3159363_3157924 | -